thiamine salvage IV (yeast) in an organism or community that the file does not name
Subsystem of L_lactis_310 (DriesClose/Validation-PaRMMoSaHN), a genome-scale metabolic model of an organism or community that the file does not name. It holds 8 reactions and 4 genes.

1. ATP:thiamine diphosphotransferase, EC 2.7.6.2
   ATP + Thiamin → H+ + TPP + AMP  (cytosol)

2. ATP:thiamine-diphosphate phosphotransferase, EC 2.7.6.2
   TPP + ATP → ADP + Thiamin triphosphate  (cytosol)

3. Thiamin hydrolase, EC 3.5.99.2
   H2O + Thiamin → H+ + Toxopyrimidine + 4-Methyl-5--2-hydroxyethyl-thiazole  (cytosol)
   Genes: MAHDIM_10105

4. ATP:4-amino-5-hydroxymethyl-2-methylpyrimidine 5-phosphotransferase, EC 2.7.1.49
   ATP + Toxopyrimidine → H+ + ADP + 4-Amino-5-phosphomethyl-2-methylpyrimidine  (cytosol)
   Genes: MAHDIM_07210

5. ATP:4-amino-2-methyl-5-phosphomethylpyrimidine phosphotransferase, EC 2.7.4.7
   H+ + ATP + 4-Amino-5-phosphomethyl-2-methylpyrimidine ⇌ ADP + 4-Amino-2-methyl-5-diphosphomethylpyrimidine  (cytosol)
   Genes: MAHDIM_07210

6. 2-methyl-4-amino-5-hydroxymethylpyrimidine-diphosphate:4-methyl-5-(2-phosphoethyl)-thiazole 2-methyl-4-aminopyridine-5-methenyltransferase, EC 2.5.1.3
   4-Methyl-5--2-phosphoethyl-thiazole + 4-Amino-2-methyl-5-diphosphomethylpyrimidine → PPi + Thiamine phosphate  (cytosol)
   Genes: MAHDIM_07205

7. thiamine-phosphate diphosphorylase, EC 2.5.1.3
   H+ + 4-Amino-2-methyl-5-diphosphomethylpyrimidine + 2-(2-Carboxy-4-methylthiazol-5-yl)ethyl phosphate → PPi + CO2 + Thiamine phosphate  (cytosol)
   Genes: MAHDIM_07205

8. ATP:4-methyl-5-(2-hydroxyethyl)-thiazole 2-phosphotransferase, EC 2.7.1.50
   ATP + 4-Methyl-5--2-hydroxyethyl-thiazole → H+ + ADP + 4-Methyl-5--2-phosphoethyl-thiazole  (cytosol)
   Genes: MAHDIM_07215